AGORA2 Escherichia coli 09BKT078844: Starch and sucrose metabolism
Organism: Escherichia coli 09BKT078844
27 reactions and 28 genes.

1. 1,4-beta-D-Glucan glucohydrolase, EC 3.2.1.21
   cellobiose + Water => 2 D-glucose  (cytosol)
   Genes: WP_000871478.1

2. beta-glucosidase (methyl-alpha-D-glucoside), EC 3.2.1.21
   Water + alpha-Methyl-D-glucoside <=> D-glucose + methanol  (cytosol)
   Genes: WP_000871478.1

3. beta-glucosidase, EC 3.2.1.21
   Water + beta-Methylglucoside <=> D-glucose + methanol  (cytosol)
   Genes: WP_000871478.1

4. Maltose phosphorylase, EC 2.4.1.8
   Maltose + hydrogenphosphate <=> beta D-Glucose 1-phosphate + D-glucose  (cytosol)
   Genes: BC27_RS15890 and BC27_RS15890

5. alpha,alpha-Trehalose:orthophosphate beta-D-glucosyltransferase, EC 2.4.1.64
   hydrogenphosphate + Trehalose <=> beta D-Glucose 1-phosphate + D-glucose  (cytosol)
   Genes: BC27_RS15890 and BC27_RS15890

6. Sucrose:sucrose 1F-beta-D-fructosyltransferase
   2 Sucrose <=> 1F-beta-D-Fructosylsucrose + D-glucose  (cytosol)
   Genes: WP_001301736.1 or BC27_RS19215

7. beta-glucoside kinase, cellobiose kinase
   ATP + cellobiose => 6-Phospho-beta-D-glucosyl-(1,4)-D-glucose + ADP + proton  (cytosol)
   Genes: WP_001116570.1 or BC27_RS17640

8. glycogen synthase (ADPGlc), EC 2.4.1.21
   ADP alpha-D-glucoside(2-) => ADP + Glycogen + proton  (cytosol)
   Genes: BC27_RS05205

9. glycogen phosphorylase
   Glycogen + hydrogenphosphate => D-Glucose 1-phosphate  (cytosol)
   Genes: BC27_RS05275 or (WP_000081903.1 or BC27_RS0127815 or WP_000993447.1)

10. 3 phospho D glyceroyl phosphate alpha D glucose 1 phosphate 6 phosphotransferase
   3-Phospho-D-glyceroyl phosphate + D-Glucose 1-phosphate => 3-Phospho-D-glycerate + Alpha-D-Glucose 1,6-bisphosphate  (cytosol)
   Genes: BC27_RS02470

11. D Glucose 1 phosphate D glucose 1 phosphate 6 phosphotransferase irreversible
   2 D-Glucose 1-phosphate + proton => Alpha-D-Glucose 1,6-bisphosphate + D-glucose  (cytosol)
   Genes: WP_001301733.1

12. Maltodextrin phosphorylase (maltopentaose), EC 2.4.1.1
   maltopentaose + hydrogenphosphate <=> D-Glucose 1-phosphate + Maltotetraose  (cytosol)
   Genes: BC27_RS05275

13. Maltodextrin phosphorylase (maltohexaose), EC 2.4.1.1
   Maltohexaose + hydrogenphosphate <=> D-Glucose 1-phosphate + maltopentaose  (cytosol)
   Genes: BC27_RS05275

14. Maltodextrin phosphorylase (maltoheptaose), EC 2.4.1.1
   maltoheptaose + hydrogenphosphate <=> D-Glucose 1-phosphate + Maltohexaose  (cytosol)
   Genes: BC27_RS05275

15. Amylomaltase (maltohexaose), EC 2.4.1.25
   Maltose + Maltohexaose => D-glucose + maltoheptaose  (cytosol)
   Genes: BC27_RS05280

16. Amylomaltase (maltopentaose), EC 2.4.1.25
   Maltose + maltopentaose => D-glucose + Maltohexaose  (cytosol)
   Genes: BC27_RS05280

17. Amylomaltase (maltotetraose), EC 2.4.1.25
   Maltose + Maltotetraose => D-glucose + maltopentaose  (cytosol)
   Genes: BC27_RS05280

18. maltose-6-phosphate hydrolase, EC 3.2.1.122
   Water + Maltose 6-phosphate => D-Glucose 6-phosphate + D-glucose  (cytosol)
   Genes: BC27_RS03560

19. alpha,alpha-trehalose-phosphate synthase (UDP-forming), EC 2.4.1.15
   D-Glucose 6-phosphate + UDPglucose => proton + alpha,alpha-Trehalose 6-phosphate + UDP  (cytosol)
   Genes: BC27_RS13105

20. trehalose-6-phosphate hydrolase, EC 3.2.1.93
   Water + alpha,alpha-Trehalose 6-phosphate => D-Glucose 6-phosphate + D-glucose  (cytosol)
   Genes: BC27_RS00775

21. trehalose-phosphatase, EC 3.1.3.12
   Water + alpha,alpha-Trehalose 6-phosphate => hydrogenphosphate + Trehalose  (cytosol)
   Genes: BC27_RS13100

22. maltose trehalose isomerase, EC 5.4.99.16
   Trehalose <=> Maltose  (cytosol)
   Genes: WP_000064252.1 or BC27_RS07320

23. Amylomaltase (maltotriose), EC 2.4.1.25
   Maltose + maltotriose => D-glucose + Maltotetraose  (cytosol)
   Genes: BC27_RS05280

24. Alpha-Glucosidase, EC 3.2.1.20
   Water + Maltose => 2 D-glucose  (cytosol)
   Genes: (WP_000695517.1 or WP_000380861.1) or BC27_RS22015

25. maltose O-acetyltransferase, EC 2.3.1.79
   Acetyl-CoA + Maltose <=> Acetyl-maltose + Coenzyme A  (cytosol)
   Genes: WP_000102553.1 or BC27_RS21720

26. Alpha, Alpha-Trehalase, EC 3.2.1.28
   Water + Trehalose => 2 D-glucose  (cytosol)
   Genes: WP_000934216.1 or BC27_RS04570

27. UDPglucose Pyrophosphohydrolase, EC 3.6.1.45, 3.6.1.8, 3.6.1.9
   Water + UDPglucose => D-Glucose 1-phosphate + 2 proton + UMP  (cytosol)
   Genes: BC27_RS21615